Cell Envelope Biosynthesis in Escherichia coli (genome 562.29093)
Subsystem of BiGGr 562_29093, a genome-scale metabolic model of Escherichia coli (genome 562.29093). It holds 54 reactions and 38 genes.
The model file names no subsystems; reactions are grouped by the subsystem or pathway that their identifiers have in BiGG, VMH, KEGG or MetaCyc, so a group may be only a fragment of its pathway.

1. phosphoglucosamine mutase, EC 5.4.2.10
   alpha-D-glucosamine 1-phosphate(1-) ⇌ alpha-D-glucosamine 6-phosphate(1-)  (cytosol)
   Genes: ALAOHMFO_02512

2. glutamate racemase, EC 5.1.1.3
   D-glutamate(1-) ⇌ L-glutamate(1-)  (cytosol)
   Genes: ALAOHMFO_03338

3. glucosamine-1-phosphate N-acetyltransferase, EC 2.3.1.157, 2.3.1.4
   acetyl-CoA(4-) + alpha-D-glucosamine 1-phosphate(1-) → N-acetyl-alpha-D-glucosamine 1-phosphate(2-) + coenzyme A(4-) + hydron  (cytosol)
   Genes: ALAOHMFO_03080

4. UDP-N-acetylglucosamine diphosphorylase, EC 2.7.7.23
   N-acetyl-alpha-D-glucosamine 1-phosphate(2-) + hydron + UTP(4-) → diphosphate(3-) + UDP-N-acetyl-alpha-D-glucosamine(2-)  (cytosol)
   Genes: ALAOHMFO_03080

5. UDP-N-acetylglucosamine 2-epimerase, EC 5.1.3.14
   UDP-N-acetyl-alpha-D-glucosamine(2-) ⇌ UDP-N-acetyl-alpha-D-mannosamine(2-)  (cytosol)
   Genes: ALAOHMFO_03135

6. UDP-N-acetyl-D-mannosamine oxidoreductase, EC 1.1.1.336
   H2O + 2 NAD(1-) + UDP-N-acetyl-alpha-D-mannosamine(2-) → 3 hydron + 2 NADH(2-) + UDP-N-acetyl-alpha-D-mannosaminouronate(3-)  (cytosol)
   Genes: ALAOHMFO_03136

7. GDP-4-oxo-L-fucose reductase, EC 1.1.1.271
   GDP-4-dehydro-6-deoxy-alpha-D-mannose(2-) + hydron + NADPH(4-) → GDP-beta-L-fucose(2-) + NADP(3-)  (cytosol)
   Genes: ALAOHMFO_05167

8. glucose-1-phosphate thymidylyltransferase, EC 2.7.7.24
   dTTP(4-) + D-glucopyranose 1-phosphate(2-) + hydron → dTDP-alpha-D-glucose(2-) + diphosphate(3-)  (cytosol)
   Genes: ALAOHMFO_03138

9. dTDPglucose 4,6-dehydratase, EC 4.2.1.46
   dTDP-alpha-D-glucose(2-) → dTDP-4-dehydro-6-deoxy-alpha-D-glucose(2-) + H2O  (cytosol)
   Genes: ALAOHMFO_03137 or ALAOHMFO_05178

10. dTDP-4-dehydrorhamnose 3,5-epimerase, EC 5.1.3.13
   dTDP-4-dehydro-6-deoxy-alpha-D-glucose(2-) → dTDP-4-dehydro-beta-L-rhamnose(2-)  (cytosol)
   Genes: GAP

11. dTDP-4-dehydrorhamnose reductase, EC 1.1.1.133
   dTDP-4-dehydro-beta-L-rhamnose(2-) + hydron + NADPH(4-) → dTDP-6-deoxy-beta-L-mannose(2-) + NADP(3-)  (cytosol)
   Genes: GAP

12. UDP-N-acetylenolpyruvoylglucosamine reductase, EC 1.3.1.98
   hydron + NADPH(4-) + UDP-N-acetyl-3-O-(1-carboxylatovinyl)-alpha-D-glucosamine(3-) → NADP(3-) + UDP-N-acetyl-alpha-D-muramate(3-)  (cytosol)
   Genes: ALAOHMFO_03343

13. UDP-N-acetylmuramoyl-L-alanine synthetase, EC 6.3.2.8
   L-alanine + ATP(4-) + UDP-N-acetyl-alpha-D-muramate(3-) → ADP(3-) + hydron + phosphate + UDP-N-acetylmuramoyl-L-alaninate(3-)  (cytosol)
   Genes: ALAOHMFO_04035

14. D-alanine-D-alanine ligase (reversible), EC 6.3.2.4
   2 D-alanine + ATP(4-) ⇌ ADP(3-) + D-alanyl-D-alanine zwitterion + hydron + phosphate  (cytosol)
   Genes: ALAOHMFO_04339 or ALAOHMFO_04036

15. UDP-N-acetylmuramoyl-L-alanyl-D-glutamyl-meso-2,6-diaminopimeloyl-D-alanyl-D-alanine synthetase, EC 6.3.2.10
   D-alanyl-D-alanine zwitterion + ATP(4-) + UDP-N-acetyl-alpha-D-muramoyl-L-alanyl-D-gamma-glutamyl-meso-2,6-diaminoheptanedioate(4-) → ADP(3-) + hydron + phosphate + UDP-N-acetylmuramoyl-L-alanyl-gamma-D-glutamyl-meso-2,6-diaminopimeloyl-D-alanyl-D-alaninate(4-)  (cytosol)
   Genes: ALAOHMFO_04030

16. UTP-glucose-1-phosphate uridylyltransferase (irreversible), EC 2.7.7.64, 2.7.7.9
   D-glucopyranose 1-phosphate(2-) + hydron + UTP(4-) → diphosphate(3-) + UDP-alpha-D-glucose(2-)  (cytosol)
   Genes: ALAOHMFO_05177

17. UDPglucose 6-dehydrogenase, EC 1.1.1.22
   H2O + 2 NAD(1-) + UDP-alpha-D-glucose(2-) → 3 hydron + 2 NADH(2-) + UDP-alpha-D-glucuronate(3-)  (cytosol)
   Genes: ALAOHMFO_05191

18. mannose-1-phosphate guanylyltransferase (GDP), EC 2.7.7.22
   GDP(3-) + hydron + alpha-D-mannose 1-phosphate(2-) → GDP-alpha-D-mannose(2-) + phosphate  (cytosol)
   Genes: ALAOHMFO_05170

19. GDP-mannose mannosyl hydrolase
   GDP-alpha-D-mannose(2-) + H2O → GDP(3-) + hydron + D-mannopyranose  (cytosol)
   Genes: ALAOHMFO_05168

20. GDP-mannose phyrophosphatase, EC 3.6.1.-, 3.6.1.21
   GDP-alpha-D-mannose(2-) + H2O → guanosine 5'-monophosphate(2-) + 2 hydron + alpha-D-mannose 1-phosphate(2-)  (cytosol)
   Genes: ALAOHMFO_01562

21. undecaprenyl-phosphate glucose phosphotransferase
   ditrans,polycis-undecaprenyl phosphate(2-) + UDP-alpha-D-glucose(2-) ⇌ alpha-D-glucosyl ditrans,polycis-undecaprenyl diphosphate(2-) + uridine 5'-monophosphate(2-)  (cytosol)
   Genes: ALAOHMFO_05172

22. phospho-N-acetylmuramoyl-pentapeptide-transferase (meso-2,6-diaminopimelate), EC 2.7.8.13
   ditrans,polycis-undecaprenyl phosphate(2-) + UDP-N-acetylmuramoyl-L-alanyl-gamma-D-glutamyl-meso-2,6-diaminopimeloyl-D-alanyl-D-alaninate(4-) → undecaprenyldiphospho-N-acetylmuramoyl-L-alanyl-D-gamma-glutamyl-meso-2,6-diaminopimeloyl-D-alanyl-D-alanine(4-) + uridine 5'-monophosphate(2-)  (cytosol)
   Genes: ALAOHMFO_04031

23. UDP-N-acetylglucosamine-N-acetylmuramyl-(pentapeptide)pyrophosphoryl-undecaprenol N-acetylglucosamine transferase, EC 2.4.1.227
   UDP-N-acetyl-alpha-D-glucosamine(2-) + undecaprenyldiphospho-N-acetylmuramoyl-L-alanyl-D-gamma-glutamyl-meso-2,6-diaminopimeloyl-D-alanyl-D-alanine(4-) → hydron + undecaprenyldiphospho-N-acetyl-(N-acetylglucosaminyl)muramoyl-L-alanyl-D-gamma-glutamyl-meso-2,6-diaminopimeloyl-D-alanyl-D-alanine(4-) + UDP(3-)  (cytosol)
   Genes: ALAOHMFO_04034

24. UDP-N-acetylmuramoyl-L-alanyl-D-glutamate synthetase, EC 6.3.2.9
   ATP(4-) + D-glutamate(1-) + UDP-N-acetylmuramoyl-L-alaninate(3-) → ADP(3-) + hydron + phosphate + UDP-N-acetyl-alpha-D-muramoyl-L-alanyl-D-glutamate(4-)  (cytosol)
   Genes: ALAOHMFO_04032

25. UDP-N-acetylmuramoyl-L-alanyl-D-glutamyl-meso-2,6-diaminopimelate synthetase, EC 6.3.2.13
   meso-2,6-diaminopimelic acid dizwitterion + ATP(4-) + UDP-N-acetyl-alpha-D-muramoyl-L-alanyl-D-glutamate(4-) → ADP(3-) + hydron + phosphate + UDP-N-acetyl-alpha-D-muramoyl-L-alanyl-D-gamma-glutamyl-meso-2,6-diaminoheptanedioate(4-)  (cytosol)
   Genes: ALAOHMFO_04029

26. UDP-N-acetyl-D-mannosaminuronic acid transferase, EC 2.4.1.180
   UDP-N-acetyl-alpha-D-mannosaminouronate(3-) + N-acetyl-alpha-D-glucosaminyl-1-diphospho-ditrans,polycis-undecaprenol(2-) → hydron + UDP(3-) + beta-D-ManNAcA-(1->4)-alpha-D-GlcNAc-1-diphospho-ditrans,polycis-undecaprenol(3-)  (cytosol)
   Genes: ALAOHMFO_03144

27. UDP-N-acetylglucosamine:undecaprenylphosphate N-acetylglucosamine -1-phosphate transferase
   UDP-N-acetyl-alpha-D-glucosamine(2-) + ditrans,polycis-undecaprenyl phosphate(2-) → uridine 5'-monophosphate(2-) + N-acetyl-alpha-D-glucosaminyl-1-diphospho-ditrans,polycis-undecaprenol(2-)  (cytosol)
   Genes: ALAOHMFO_03133

28. fatty-acid-CoA ligase (hexadecanoate transport via vectoral Co-A coupling)
   ATP(4-) [cytosol] + coenzyme A(4-) [cytosol] + hydron [periplasm] + hexadecanoate [periplasm] → adenosine 5'-monophosphate(2-) [cytosol] + hydron [cytosol] + palmitoyl-CoA(4-) [cytosol] + diphosphate(3-) [cytosol]
   Genes: ALAOHMFO_00097 or ALAOHMFO_05540

29. fatty-acid-CoA thioesterase (hexadecanoate), EC 3.1.2.2, 3.1.2.22
   H2O + palmitoyl-CoA(4-) → coenzyme A(4-) + hydron + hexadecanoate  (cytosol)
   Genes: ALAOHMFO_04411

30. fatty-acid-CoA ligase (octadecanoate transport via vectoral Co-A coupling)
   ATP(4-) [cytosol] + coenzyme A(4-) [cytosol] + hydron [periplasm] + octadecanoate [periplasm] → adenosine 5'-monophosphate(2-) [cytosol] + hydron [cytosol] + diphosphate(3-) [cytosol] + stearoyl-CoA(4-) [cytosol]
   Genes: ALAOHMFO_00097 or ALAOHMFO_05540

31. fatty-acid-CoA thioesterase (octadecanoate), EC 3.1.2.2
   H2O + stearoyl-CoA(4-) → coenzyme A(4-) + hydron + octadecanoate  (cytosol)
   Genes: ALAOHMFO_04411

32. fatty-acid-CoA ligase (octanoate transport via vectoral Co-A coupling)
   ATP(4-) [cytosol] + coenzyme A(4-) [cytosol] + hydron [periplasm] + octanoate [periplasm] → adenosine 5'-monophosphate(2-) [cytosol] + hydron [cytosol] + octanoyl-CoA(4-) [cytosol] + diphosphate(3-) [cytosol]
   Genes: ALAOHMFO_05540 or ALAOHMFO_00097

33. fatty-acid-CoA thioesterase (octanoate)
   H2O + octanoyl-CoA(4-) → coenzyme A(4-) + hydron + octanoate  (cytosol)
   Genes: ALAOHMFO_04411

34. fatty-acid-CoA ligase (hexanoate transport via vectoral Co-A coupling)
   ATP(4-) [cytosol] + coenzyme A(4-) [cytosol] + hydron [periplasm] + hexanoate [periplasm] → adenosine 5'-monophosphate(2-) [cytosol] + hydron [cytosol] + hexanoyl-CoA(4-) [cytosol] + diphosphate(3-) [cytosol]
   Genes: ALAOHMFO_05540 or ALAOHMFO_00097

35. fatty-acid-CoA thioesterase (hexanoate)
   H2O + hexanoyl-CoA(4-) → coenzyme A(4-) + hydron + hexanoate  (cytosol)
   Genes: ALAOHMFO_04411

36. fatty-acid-CoA ligase (decanoate transport via vectoral Co-A coupling)
   ATP(4-) [cytosol] + coenzyme A(4-) [cytosol] + decanoate [periplasm] + hydron [periplasm] → adenosine 5'-monophosphate(2-) [cytosol] + decanoyl-CoA(4-) [cytosol] + hydron [cytosol] + diphosphate(3-) [cytosol]
   Genes: ALAOHMFO_05540 or ALAOHMFO_00097

37. fatty-acid-CoA thioesterase (decanoate), EC 3.1.2.2
   decanoyl-CoA(4-) + H2O → coenzyme A(4-) + decanoate + hydron  (cytosol)
   Genes: ALAOHMFO_04411

38. fatty-acid-CoA ligase (dodecanoate transport via vectoral Co-A coupling)
   ATP(4-) [cytosol] + coenzyme A(4-) [cytosol] + dodecanoate [periplasm] + hydron [periplasm] → adenosine 5'-monophosphate(2-) [cytosol] + lauroyl-CoA(4-) [cytosol] + hydron [cytosol] + diphosphate(3-) [cytosol]
   Genes: ALAOHMFO_00097 or ALAOHMFO_05540

39. fatty-acid-CoA thioesterase (dodecanoate), EC 3.1.2.2
   lauroyl-CoA(4-) + H2O → coenzyme A(4-) + dodecanoate + hydron  (cytosol)
   Genes: ALAOHMFO_04411

40. fatty-acid-CoA ligase (tetradecanoate transport via vectoral Co-A coupling)
   ATP(4-) [cytosol] + coenzyme A(4-) [cytosol] + hydron [periplasm] + tetradecanoate [periplasm] → adenosine 5'-monophosphate(2-) [cytosol] + hydron [cytosol] + diphosphate(3-) [cytosol] + myristoyl-CoA(4-) [cytosol]
   Genes: ALAOHMFO_00097 or ALAOHMFO_05540

41. fatty-acid-CoA thioesterase (tetradecanoate), EC 3.1.2.2
   H2O + myristoyl-CoA(4-) → coenzyme A(4-) + hydron + tetradecanoate  (cytosol)
   Genes: ALAOHMFO_04411

42. fatty-acid-CoA ligase (octadecenoate transport via vectoral Co-A coupling)
   ATP(4-) [cytosol] + coenzyme A(4-) [cytosol] + hydron [periplasm] + oleate [periplasm] → adenosine 5'-monophosphate(2-) [cytosol] + hydron [cytosol] + oleoyl-CoA(4-) [cytosol] + diphosphate(3-) [cytosol]
   Genes: ALAOHMFO_05540 or ALAOHMFO_00097

43. fatty-acid-CoA thioesterase (octadecenoate)
   H2O + oleoyl-CoA(4-) → coenzyme A(4-) + hydron + oleate  (cytosol)
   Genes: ALAOHMFO_04411

44. fatty-acid-CoA ligase (tetradecenoate transport via vectoral Co-A coupling)
   ATP(4-) [cytosol] + coenzyme A(4-) [cytosol] + hydron [periplasm] + myristoleate [periplasm] → adenosine 5'-monophosphate(2-) [cytosol] + hydron [cytosol] + diphosphate(3-) [cytosol] + (9Z)-myristoleoyl-CoA(4-) [cytosol]
   Genes: ALAOHMFO_00097 or ALAOHMFO_05540

45. fatty-acid-CoA thioesterase (tetradecenoate)
   H2O + (9Z)-myristoleoyl-CoA(4-) → coenzyme A(4-) + hydron + myristoleate  (cytosol)
   Genes: ALAOHMFO_04411

46. fatty-acid-CoA ligase (hexadecenoate transport via vectoral Co-A coupling)
   ATP(4-) [cytosol] + coenzyme A(4-) [cytosol] + hydron [periplasm] + palmitoleate [periplasm] → adenosine 5'-monophosphate(2-) [cytosol] + hydron [cytosol] + palmitoleoyl-CoA(4-) [cytosol] + diphosphate(3-) [cytosol]
   Genes: ALAOHMFO_05540 or ALAOHMFO_00097

47. fatty-acid-CoA thioesterase (hexadecenoate)
   H2O + palmitoleoyl-CoA(4-) → coenzyme A(4-) + hydron + palmitoleate  (cytosol)
   Genes: ALAOHMFO_04411

48. glutamine-fructose-6-phosphate transaminase, EC 2.6.1.16
   beta-D-fructofuranose 6-phosphate(2-) + L-glutamine → alpha-D-glucosamine 6-phosphate(1-) + L-glutamate(1-)  (cytosol)
   Genes: ALAOHMFO_03079

49. Ethanolamine ammonia-lyase, EC 4.3.1.7
   ethanolaminium(1+) → acetaldehyde + ammonium  (cytosol)
   Genes: ALAOHMFO_01545 and ALAOHMFO_01544

50. myo-inositol 1-phosphatase, EC 3.1.3.25
   H2O + 1D-myo-inositol 1-phosphate(2-) → myo-inositol + phosphate  (cytosol)
   Genes: ALAOHMFO_01628

51. undecaprenyl-diphosphatase
   H2O + ditrans,polycis-undecaprenyl diphosphate(3-) → hydron + phosphate + ditrans,polycis-undecaprenyl phosphate(2-)  (cytosol)
   Genes: ALAOHMFO_04859 or ALAOHMFO_00537 or ALAOHMFO_02298

52. undecaprenyl-diphosphatase (periplasm)
   H2O + ditrans,polycis-undecaprenyl diphosphate(3-) → hydron + phosphate + ditrans,polycis-undecaprenyl phosphate(2-)  (periplasm)
   Genes: ALAOHMFO_00537 or ALAOHMFO_02298 or ALAOHMFO_04859

53. 5-keto-4-deoxyuronate isomerase
   5-dehydro-4-deoxy-D-glucuronate → 3-deoxy-D-glycero-hexo-2,5-diulosonate  (cytosol)
   Genes: ALAOHMFO_01979

54. UDPgalactopyranose mutase, EC 5.4.99.9
   UDP-alpha-D-galactose(2-) → UDP-alpha-D-galactofuranose(2-)  (cytosol)
   Genes: GAP

Genes: ALAOHMFO_02512, ALAOHMFO_03080, ALAOHMFO_03338, ALAOHMFO_03135, ALAOHMFO_05167, ALAOHMFO_03138, ALAOHMFO_03137, ALAOHMFO_05178, ALAOHMFO_03343, ALAOHMFO_04031, ALAOHMFO_04034, ALAOHMFO_05177, ALAOHMFO_04029, ALAOHMFO_04035, ALAOHMFO_04032, ALAOHMFO_04030, ALAOHMFO_03079, ALAOHMFO_01545, ALAOHMFO_01544, ALAOHMFO_05170, ALAOHMFO_01628, ALAOHMFO_05191, ALAOHMFO_03136, ALAOHMFO_03144, ALAOHMFO_03133, ALAOHMFO_00097, ALAOHMFO_05540, ALAOHMFO_04859, ALAOHMFO_00537, ALAOHMFO_02298, ALAOHMFO_04411, ALAOHMFO_05168, ALAOHMFO_04339, ALAOHMFO_04036, ALAOHMFO_01979, ALAOHMFO_01562, ALAOHMFO_05172, GAP